Anaeromyxobacter dehalogenans 2CP-C (ModelSEED/ProjectNotebooks): Reactions with no subsystem (part 2 of 3)
Organism: Anaeromyxobacter dehalogenans
397 reactions and 285 genes.

reaction | equation | compartment | EC | gene rule | PMID
rxn10207: isotetradecanoyl-glycerol-3-phosphate O-acyltransferase | fa1coa + Glycerol-3-phosphate -> 1-isotetradecanoyl-sn-glycerol 3-phosphate + CoA | cytosol | 2.3.1.15 | peg_1285 or peg_2743 or peg_4180 | -
rxn05451: 12-methyl-tetra-decanoyl-ACP:[acyl-carrier-protein] transferase | 12-methyl-tetra-decanoyl-ACP + CoA <-> fa4coa + ACP | cytosol | 2.3.1.0 | peg_2741 | -
rxn10218: anteisopentadecanoyl-1-acylglycerol-3-phosphate O-acyltransferase | 1-anteisopentadecanoyl-sn-glycerol 3-phosphate + fa4coa -> 1,2-dianteisopentadecanoyl-sn-glycerol 3-phosphate + CoA | cytosol | 2.3.1.51 | peg_253 or peg_1595 or peg_2070 or peg_3913 | -
rxn10224: anteisopentadecanoyl-phosphatidate cytidylyltransferase | CTP + 1,2-dianteisopentadecanoyl-sn-glycerol 3-phosphate <-> CDP-1,2-dianteisopentadecanoylglycerol + PPi | cytosol | 2.7.7.41 | peg_3572 | -
rxn10230: anteisopentadecanoyl-CDPdiacylglycerol-serine O-phosphatidyltransferase | CDP-1,2-dianteisopentadecanoylglycerol + L-Serine -> Dianteisopentadecanoylphosphatidylserine + H+ + CMP | cytosol | 2.7.8.8 | peg_3600 | -
rxn10236: anteisopentadecanoyl-phosphatidylserine decarboxylase | Dianteisopentadecanoylphosphatidylserine + 2 H+ <-> Dianteisopentadecanoylphosphatidylethanolamine + CO2 | cytosol | 4.1.1.65 | peg_1504 | -
rxn10263: anteisopentadecanoyl-CDPdiacylglycerol:sn-glycerol-3-phosphate 3-phosphatidyltransferase | CDP-1,2-dianteisopentadecanoylglycerol + Glycerol-3-phosphate <-> Dianteisopentadecanoylphosphatidylglycerophosphate + CMP | cytosol | 2.7.8.5 | peg_3551 or peg_4134 or peg_1976 or peg_2848 | -
rxn10269: anteisopentadecanoyl-Phosphatidylglycerophosphate phosphohydrolase | Dianteisopentadecanoylphosphatidylglycerophosphate + H2O -> Phosphate + Dianteisopentadecanoylphosphatidylglycerol + H+ | cytosol | 3.1.3.27 | peg_3601 | -
rxn10257: anteisopentadecanoyl-Diacylglycerol kinase | ATP + 1,2-Dianteisopentadecanoyl-sn-glycerol <-> 1,2-dianteisopentadecanoyl-sn-glycerol 3-phosphate + ADP | cytosol | 2.7.1.107 | peg_760 | -
rxn10209: anteisopentadecanoyl-glycerol-3-phosphate O-acyltransferase | fa4coa + Glycerol-3-phosphate -> 1-anteisopentadecanoyl-sn-glycerol 3-phosphate + CoA | cytosol | 2.3.1.15 | peg_1285 or peg_2743 or peg_4180 | -
rxn05456: 14-methyl-pentadecanoyl-ACP:[acyl-carrier-protein] transferase | 14-methyl-pentadecanoyl-ACP + CoA <-> fa6coa + ACP | cytosol | 2.3.1.0 | peg_2741 | -
rxn10210: isohexadecanoyl-glycerol-3-phosphate O-acyltransferase | fa6coa + Glycerol-3-phosphate -> 1-isohexadecanoyl-sn-glycerol 3-phosphate + CoA | cytosol | 2.3.1.15 | peg_1285 or peg_2743 or peg_4180 | -
rxn10219: isohexadecanoyl-1-acylglycerol-3-phosphate O-acyltransferase | fa6coa + 1-isohexadecanoyl-sn-glycerol 3-phosphate -> 1,2-diisohexadecanoyl-sn-glycerol 3-phosphate + CoA | cytosol | 2.3.1.51 | peg_253 or peg_1595 or peg_2070 or peg_3913 | -
rxn10225: isohexadecanoyl-phosphatidate cytidylyltransferase | CTP + 1,2-diisohexadecanoyl-sn-glycerol 3-phosphate <-> CDP-1,2-diisohexadecanoylglycerol + PPi | cytosol | 2.7.7.41 | peg_3572 | -
rxn10231: isohexadecanoyl-CDPdiacylglycerol-serine O-phosphatidyltransferase | L-Serine + CDP-1,2-diisohexadecanoylglycerol -> H+ + Diisohexadecanoylphosphatidylserine + CMP | cytosol | 2.7.8.8 | peg_3600 | -
rxn10237: isohexadecanoyl-phosphatidylserine decarboxylase | 2 H+ + Diisohexadecanoylphosphatidylserine <-> Diisohexadecanoylphosphatidylethanolamine + CO2 | cytosol | 4.1.1.65 | peg_1504 | -
rxn10264: isohexadecanoyl-CDPdiacylglycerol:sn-glycerol-3-phosphate 3-phosphatidyltransferase | CDP-1,2-diisohexadecanoylglycerol + Glycerol-3-phosphate <-> Diisohexadecanoylphosphatidylglycerophosphate + CMP | cytosol | 2.7.8.5 | peg_3551 or peg_4134 or peg_1976 or peg_2848 | -
rxn10270: isohexadecanoyl-Phosphatidylglycerophosphate phosphohydrolase | Diisohexadecanoylphosphatidylglycerophosphate + H2O -> Phosphate + H+ + Diisohexadecanoylphosphatidylglycerol | cytosol | 3.1.3.27 | peg_3601 | -
rxn10258: isohexadecanoyl-Diacylglycerol kinase | ATP + 1,2-Diisohexadecanoyl-sn-glycerol <-> 1,2-diisohexadecanoyl-sn-glycerol 3-phosphate + ADP | cytosol | 2.7.1.107 | peg_760 | -
rxn05457: tetradecanoyl-ACP:[acyl-carrier-protein] transferase | Myristoyl-ACP + CoA <-> Myristoyl-CoA + ACP | cytosol | - | peg_2741 | -
rxn10212: myristoyl-1-acylglycerol-3-phosphate O-acyltransferase | Myristoyl-CoA + 1-tetradecanoyl-sn-glycerol 3-phosphate -> 1,2-ditetradecanoyl-sn-glycerol 3-phosphate + CoA | cytosol | 2.3.1.51 | peg_253 or peg_1595 or peg_2070 or peg_3913 | -
rxn08295: diacylglycerol kinase (n-C14:0) | 1,2-Diacyl-sn-glycerol ditetradecanoyl + ATP <-> 1,2-ditetradecanoyl-sn-glycerol 3-phosphate + ADP | cytosol | 2.7.1.107 | peg_760 | -
rxn08307: CDP-diacylglycerol synthetase (n-C14:0) | CTP + 1,2-ditetradecanoyl-sn-glycerol 3-phosphate <-> PPi + CDP-1,2-ditetradecanoylglycerol | cytosol | 2.7.7.41 | peg_3572 | -
rxn09206: Phosphatidylserine syntase (n-C14:0) | L-Serine + CDP-1,2-ditetradecanoylglycerol -> phosphatidylserine ditetradecanoyl + H+ + CMP | cytosol | 2.7.8.8 | peg_3600 | -
rxn09198: Phosphatidylserine decarboxylase (n-C14:0) | phosphatidylserine ditetradecanoyl + 2 H+ <-> phosphatidylethanolamine ditetradecanoyl + CO2 | cytosol | 4.1.1.65 | peg_1504 | -
rxn10203: myristoyl-glycerol-3-phosphate O-acyltransferase | Myristoyl-CoA + Glycerol-3-phosphate -> 1-tetradecanoyl-sn-glycerol 3-phosphate + CoA | cytosol | 2.3.1.15 | peg_1285 or peg_2743 or peg_4180 | -
rxn08084: 1-tetradecanoyl-sn-glycerol 3-phosphate O-acyltransferase (n-C14:0) | Myristoyl-ACP + 1-tetradecanoyl-sn-glycerol 3-phosphate -> 1,2-ditetradecanoyl-sn-glycerol 3-phosphate + ACP | cytosol | 2.3.1.51 | peg_253 or peg_1595 or peg_2070 or peg_3913 | -
rxn05459: stearyl-ACP:[acyl-carrier-protein] transferase | Octodecanoyl-ACP + CoA <-> strcoa + ACP | cytosol | 2.3.1.3 | peg_2741 | -
rxn10213: stearoyl-1-acylglycerol-3-phosphate O-acyltransferase | 1-octadecanoyl-sn-glycerol 3-phosphate + strcoa -> CoA + 1,2-dioctadecanoyl-sn-glycerol 3-phosphate | cytosol | 2.3.1.51 | peg_253 or peg_1595 or peg_2070 or peg_3913 | -
rxn08299: diacylglycerol kinase (n-C18:0) | ATP + 1,2-Diacyl-sn-glycerol dioctadecanoyl <-> ADP + 1,2-dioctadecanoyl-sn-glycerol 3-phosphate | cytosol | 2.7.1.107 | peg_760 | -
rxn08311: CDP-diacylglycerol synthetase (n-C18:0) | CTP + 1,2-dioctadecanoyl-sn-glycerol 3-phosphate <-> CDP-1,2-dioctadecanoylglycerol + PPi | cytosol | 2.7.7.41 | peg_3572 | -
rxn09210: Phosphatidylserine syntase (n-C18:0) | L-Serine + CDP-1,2-dioctadecanoylglycerol -> phosphatidylserine dioctadecanoyl + H+ + CMP | cytosol | 2.7.8.8 | peg_3600 | -
rxn09202: Phosphatidylserine decarboxylase (n-C18:0) | phosphatidylserine dioctadecanoyl + 2 H+ <-> phosphatidylethanolamine dioctadecanoyl + CO2 | cytosol | 4.1.1.65 | peg_1504 | -
rxn05408: 2-methylpropionyl-CoA:[acyl-carrier-protein] transferase | Isobutyryl-CoA + ACP <-> isobutyryl-ACP + CoA | cytosol | 2.3.1.0 | peg_2741 | -
rxn05409: 2-methylpropionyl-ACP:malonyl-[acyl-carrier-protein] C-acyltransferase (decarboxylating) | isobutyryl-ACP + Malonyl-acyl-carrierprotein- + H+ -> ACP + 4-methyl-3-oxo-pentanoyl-ACP + CO2 | cytosol | 2.3.1.0 | peg_2742 and peg_2738 | -
rxn05410: 4-methyl-3-oxo-pentanoyl-ACP:NADP+ oxidoreductase | NADPH + H+ + 4-methyl-3-oxo-pentanoyl-ACP <-> 4-methyl-3-hydroxy-pentanoyl-ACP + NADP | cytosol | 1.1.1.0 | peg_1213 or peg_2740 or peg_3151 or peg_549 | -
rxn05411: 4-methyl-3-hydroxy-pentanoyl-ACP hydro-lyase | 4-methyl-3-hydroxy-pentanoyl-ACP <-> H2O + 4-methyl-trans-pent-2-enoyl-ACP | cytosol | 4.2.1.0 | peg_1081 | -
rxn05445: 4-methyl-trans-pent-2-enoyl-ACP:NAD+ oxidoreductase (A-specific) | H+ + NADH + 4-methyl-trans-pent-2-enoyl-ACP -> NAD + 4-methyl-pentanoyl-ACP | cytosol | 1.3.1.0 | peg_3468 | -
rxn05413: 4-methyl-pentanoyl-ACP:malonyl-[acyl-carrier-protein] C-acyltransferase (decarboxylating) | Malonyl-acyl-carrierprotein- + H+ + 4-methyl-pentanoyl-ACP -> 6-methyl-3-oxo-heptanoyl-ACP + ACP + CO2 | cytosol | 2.3.1.0 | peg_2742 and peg_2738 | -
rxn05414: 6-methyl-3-oxo-heptanoyl-ACP:NADP+ oxidoreductase | 6-methyl-3-oxo-heptanoyl-ACP + NADPH + H+ <-> 6-methyl-3-hydroxy-heptanoyl-ACP + NADP | cytosol | 1.1.1.0 | peg_1213 or peg_2740 or peg_3151 or peg_549 | -
rxn05415: 6-methyl-3-hydroxy-heptanoyl-ACP hydro-lyase | 6-methyl-3-hydroxy-heptanoyl-ACP <-> 6-methyl-trans-hept-2-enoyl-ACP + H2O | cytosol | 4.2.1.0 | peg_1081 | -
rxn05446: 6-methyl-trans-hept-2-enoyl-ACP:NAD+ oxidoreductase (A-specific) | 6-methyl-trans-hept-2-enoyl-ACP + H+ + NADH -> 6-methyl-heptanoyl-ACP + NAD | cytosol | 1.3.1.0 | peg_3468 | -
rxn05417: 6-methyl-heptanoyl-ACP:malonyl-[acyl-carrier-protein] C-acyltransferase (decarboxylating) | 6-methyl-heptanoyl-ACP + Malonyl-acyl-carrierprotein- + H+ -> 8-methyl-3-oxo-nonanoyl-ACP + ACP + CO2 | cytosol | 2.3.1.0 | peg_2742 and peg_2738 | -
rxn05418: 8-methyl-3-oxo-nonanoyl-ACP:NADP+ oxidoreductase | 8-methyl-3-oxo-nonanoyl-ACP + NADPH + H+ <-> 8-methyl-3-hydroxy-nonanoyl-ACP + NADP | cytosol | 1.1.1.0 | peg_1213 or peg_2740 or peg_3151 or peg_549 | -
rxn05419: 8-methyl-3-hydroxy-nonanoyl-ACP hydro-lyase | 8-methyl-3-hydroxy-nonanoyl-ACP <-> 8-methyl-trans-non-2-enoyl-ACP + H2O | cytosol | 4.2.1.0 | peg_1081 | -
rxn05447: 8-methyl-trans-non-2-enoyl-ACP:NAD+ oxidoreductase (A-specific) | H+ + NADH + 8-methyl-trans-non-2-enoyl-ACP -> 8-methyl-nonanoyl-ACP + NAD | cytosol | 1.3.1.0 | peg_3468 | -
rxn05421: 8-methyl-nonanoyl-ACP:malonyl-[acyl-carrier-protein] C-acyltransferase (decarboxylating) | 8-methyl-nonanoyl-ACP + Malonyl-acyl-carrierprotein- + H+ -> ACP + 10-methyl-3-oxo-undecanoyl-ACP + CO2 | cytosol | 2.3.1.0 | peg_2742 and peg_2738 | -
rxn05422: 10-methyl-3-oxo-undecanoyl-ACP:NADP+ oxidoreductase | NADPH + 10-methyl-3-oxo-undecanoyl-ACP + H+ <-> 10-methyl-3-hydroxy-undecanoyl-ACP + NADP | cytosol | 1.1.1.0 | peg_1213 or peg_2740 or peg_3151 or peg_549 | -
rxn05423: 10-methyl-3-hydroxy-undecanoyl-ACP hydro-lyase | 10-methyl-3-hydroxy-undecanoyl-ACP <-> 10-methyl-trans-undec-2-enoyl-ACP + H2O | cytosol | 4.2.1.0 | peg_1081 | -
rxn05448: 10-methyl-trans-undec-2-enoyl-ACP:NAD+ oxidoreductase (A-specific) | H+ + NADH + 10-methyl-trans-undec-2-enoyl-ACP -> NAD + 10-methyl-undecanoyl-ACP | cytosol | 1.3.1.0 | peg_3468 | -
rxn05425: 10-methyl-undecanoyl-ACP:malonyl-[acyl-carrier-protein] C-acyltransferase (decarboxylating) | Malonyl-acyl-carrierprotein- + H+ + 10-methyl-undecanoyl-ACP -> 12-methyl-3-oxo-tridecanoyl-ACP + ACP + CO2 | cytosol | 2.3.1.0 | peg_2742 and peg_2738 | -
rxn05426: 12-methyl-3-oxo-tridecanoyl-ACP:NADP+ oxidoreductase | 12-methyl-3-oxo-tridecanoyl-ACP + NADPH + H+ <-> 12-methyl-3-hydroxy-tridecanoyl-ACP + NADP | cytosol | 1.1.1.0 | peg_1213 or peg_2740 or peg_3151 or peg_549 | -
rxn05427: 12-methyl-3-hydroxy-tridecanoyl-ACP hydro-lyase | 12-methyl-3-hydroxy-tridecanoyl-ACP <-> H2O + 12-methyl-trans-tridec-2-enoyl-ACP | cytosol | 4.2.1.0 | peg_1081 | -
rxn05449: 12-methyl-trans-tridec-2-enoyl-ACP:NAD+ oxidoreductase (A-specific) | H+ + NADH + 12-methyl-trans-tridec-2-enoyl-ACP -> NAD + 12-methyl-tridecanoyl-ACP | cytosol | 1.3.1.0 | peg_3468 | -
rxn05429: 12-methyl-tridecanoyl-ACP:malonyl-[acyl-carrier-protein] C-acyltransferase (decarboxylating) | Malonyl-acyl-carrierprotein- + H+ + 12-methyl-tridecanoyl-ACP -> ACP + CO2 + 14-methyl-3-oxo-pentadecanoyl-ACP | cytosol | 2.3.1.0 | peg_2742 and peg_2738 | -
rxn05430: 14-methyl-3-oxo-pentadecanoyl-ACP:NADP+ oxidoreductase | NADPH + H+ + 14-methyl-3-oxo-pentadecanoyl-ACP <-> NADP + 14-methyl-3-hydroxy-pentadecanoyl-ACP | cytosol | 1.1.1.0 | peg_1213 or peg_2740 or peg_3151 or peg_549 | -
rxn05431: 14-methyl-3-hydroxy-pentadecanoyl-ACP hydro-lyase | 14-methyl-3-hydroxy-pentadecanoyl-ACP <-> H2O + 14-methyl-trans-pentadec-2-enoyl-ACP | cytosol | 4.2.1.0 | peg_1081 | -
rxn05432: 14-methyl-trans-pentadec-2-enoyl-ACP:NADP+ oxidoreductase (A-specific) | NADPH + H+ + 14-methyl-trans-pentadec-2-enoyl-ACP -> NADP + 14-methyl-pentadecanoyl-ACP | cytosol | 1.3.1.0 | peg_3132 | -
rxn05450: 14-methyl-trans-pentadec-2-enoyl-ACP:NAD+ oxidoreductase (A-specific) | H+ + NADH + 14-methyl-trans-pentadec-2-enoyl-ACP -> NAD + 14-methyl-pentadecanoyl-ACP | cytosol | 1.3.1.0 | peg_3468 | -
rxn05428: 12-methyl-trans-tridec-2-enoyl-ACP:NADP+ oxidoreductase (A-specific) | NADPH + H+ + 12-methyl-trans-tridec-2-enoyl-ACP -> NADP + 12-methyl-tridecanoyl-ACP | cytosol | 1.3.1.0 | peg_3132 | -
rxn05424: 10-methyl-trans-undec-2-enoyl-ACP:NADP+ oxidoreductase (A-specific) | NADPH + H+ + 10-methyl-trans-undec-2-enoyl-ACP -> NADP + 10-methyl-undecanoyl-ACP | cytosol | 1.3.1.0 | peg_3132 | -
rxn05420: 8-methyl-trans-non-2-enoyl-ACP:NADP+ oxidoreductase (A-specific) | NADPH + H+ + 8-methyl-trans-non-2-enoyl-ACP -> 8-methyl-nonanoyl-ACP + NADP | cytosol | 1.3.1.0 | peg_3132 | -
rxn05416: 6-methyl-trans-hept-2-enoyl-ACP:NADP+ oxidoreductase (A-specific) | 6-methyl-trans-hept-2-enoyl-ACP + NADPH + H+ -> 6-methyl-heptanoyl-ACP + NADP | cytosol | 1.3.1.0 | peg_3132 | -
rxn05412: 4-methyl-trans-pent-2-enoyl-ACP:NADP+ oxidoreductase (A-specific) | NADPH + H+ + 4-methyl-trans-pent-2-enoyl-ACP -> NADP + 4-methyl-pentanoyl-ACP | cytosol | 1.3.1.0 | peg_3132 | -
rxn05385: 5-methyl-3-oxo-hexanoyl-ACP:NADP+ oxidoreductase | 5-methyl-3-oxo-hexanoyl-ACP + NADPH + H+ <-> 5-methyl-3-hydroxy-hexanoyl-ACP + NADP | cytosol | 1.1.1.0 | peg_1213 or peg_2740 or peg_3151 or peg_549 | -
rxn05386: 5-methyl-3-hydroxy-hexanoyl-ACP hydro-lyase | 5-methyl-3-hydroxy-hexanoyl-ACP <-> 5-methyl-trans-hex-2-enoyl-ACP + H2O | cytosol | 4.2.1.0 | peg_1081 | -
rxn05387: 5-methyl-trans-hex-2-enoyl-ACP:NADP+ oxidoreductase (A-specific) | 5-methyl-trans-hex-2-enoyl-ACP + NADPH + H+ -> 5-methyl-hexanoyl-ACP + NADP | cytosol | 1.3.1.0 | peg_3132 | -
rxn05388: 5-methyl-hexanoyl-ACP:malonyl-[acyl-carrier-protein] C-acyltransferase (decarboxylating) | 5-methyl-hexanoyl-ACP + Malonyl-acyl-carrierprotein- + H+ -> ACP + CO2 + 7-methyl-3-oxo-octanoyl-ACP | cytosol | 2.3.1.0 | peg_2742 and peg_2738 | -
rxn05389: 7-methyl-3-oxo-octanoyl-ACP:NADP+ oxidoreductase | NADPH + H+ + 7-methyl-3-oxo-octanoyl-ACP <-> 7-methyl-3-hydroxy-octanoyl-ACP + NADP | cytosol | 1.1.1.0 | peg_1213 or peg_2740 or peg_3151 or peg_549 | -
rxn05390: 7-methyl-3-hydroxy-octanoyl-ACP hydro-lyase | 7-methyl-3-hydroxy-octanoyl-ACP <-> H2O + 7-methyl-trans-oct-2-enoyl-ACP | cytosol | 4.2.1.0 | peg_1081 | -
rxn05391: 7-methyl-trans-oct-2-enoyl-ACP:NADP+ oxidoreductase (A-specific) | NADPH + H+ + 7-methyl-trans-oct-2-enoyl-ACP -> NADP + 7-methyl-octanoyl-ACP | cytosol | 1.3.1.0 | peg_3132 | -
rxn05392: 7-methyl-octanoyl-ACP:malonyl-[acyl-carrier-protein] C-acyltransferase (decarboxylating) | Malonyl-acyl-carrierprotein- + H+ + 7-methyl-octanoyl-ACP -> 9-methyl-3-oxo-decanoyl-ACP + ACP + CO2 | cytosol | 2.3.1.0 | peg_2742 and peg_2738 | -
rxn05393: 9-methyl-3-oxo-decanoyl-ACP:NADP+ oxidoreductase | 9-methyl-3-oxo-decanoyl-ACP + NADPH + H+ <-> NADP + 9-methyl-3-hydroxy-decanoyl-ACP | cytosol | 1.1.1.0 | peg_1213 or peg_2740 or peg_3151 or peg_549 | -
rxn05394: 9-methyl-3-hydroxy-decanoyl-ACP hydro-lyase | 9-methyl-3-hydroxy-decanoyl-ACP <-> 9-methyl-trans-dec-2-enoyl-ACP + H2O | cytosol | 4.2.1.0 | peg_1081 | -
rxn05395: 9-methyl-trans-dec-2-enoyl-ACP:NADP+ oxidoreductase (A-specific) | NADPH + H+ + 9-methyl-trans-dec-2-enoyl-ACP -> 9-methyl-decanoyl-ACP + NADP | cytosol | 1.3.1.0 | peg_3132 | -
rxn05396: 9-methyl-decanoyl-ACP:malonyl-[acyl-carrier-protein] C-acyltransferase (decarboxylating) | 9-methyl-decanoyl-ACP + Malonyl-acyl-carrierprotein- + H+ -> ACP + CO2 + 11-methyl-3-oxo-dodecanoyl-ACP | cytosol | 2.3.1.0 | peg_2742 and peg_2738 | -
rxn05397: 11-methyl-3-oxo-dodecanoyl-ACP:NADP+ oxidoreductase | NADPH + H+ + 11-methyl-3-oxo-dodecanoyl-ACP <-> 11-methyl-3-hydroxy-dodecanoyl-ACP + NADP | cytosol | 1.1.1.0 | peg_1213 or peg_2740 or peg_3151 or peg_549 | -
rxn05398: 11-methyl-3-hydroxy-dodecanoyl-ACP hydro-lyase | 11-methyl-3-hydroxy-dodecanoyl-ACP <-> 11-methyl-trans-dodec-2-enoyl-ACP + H2O | cytosol | 4.2.1.0 | peg_1081 | -
rxn05399: 11-methyl-trans-dodec-2-enoyl-ACP:NADP+ oxidoreductase (A-specific) | 11-methyl-trans-dodec-2-enoyl-ACP + NADPH + H+ -> 11-methyl-dodecanoyl-ACP + NADP | cytosol | 1.3.1.0 | peg_3132 | -
rxn05400: 11-methyl-dodecanoyl-ACP:malonyl-[acyl-carrier-protein] C-acyltransferase (decarboxylating) | 11-methyl-dodecanoyl-ACP + Malonyl-acyl-carrierprotein- + H+ -> 13-methyl-3-oxo-tetra-decanoyl-ACP + ACP + CO2 | cytosol | 2.3.1.0 | peg_2742 and peg_2738 | -
rxn05401: 13-methyl-3-oxo-tetra-decanoyl-ACP:NADP+ oxidoreductase | NADPH + 13-methyl-3-oxo-tetra-decanoyl-ACP + H+ <-> 13-methyl-3-hydroxy-tetra-decanoyl-ACP + NADP | cytosol | 1.1.1.0 | peg_1213 or peg_2740 or peg_3151 or peg_549 | -
rxn05402: 13-methyl-3-hydroxy-tetra-decanoyl-ACP hydro-lyase | 13-methyl-3-hydroxy-tetra-decanoyl-ACP <-> 13-methyl-trans-tetra-dec-2-enoyl-ACP + H2O | cytosol | 4.2.1.0 | peg_1081 | -
rxn05443: 13-methyl-trans-tetra-dec-2-enoyl-ACP:NAD+ oxidoreductase (A-specific) | 13-methyl-trans-tetra-dec-2-enoyl-ACP + H+ + NADH -> NAD + 13-methyl-tetra-decanoyl-ACP | cytosol | 1.3.1.0 | peg_3468 | -
rxn05404: 13-methyl-tetra-decanoyl-ACP:malonyl-[acyl-carrier-protein] C-acyltransferase (decarboxylating) | Malonyl-acyl-carrierprotein- + H+ + 13-methyl-tetra-decanoyl-ACP -> 15-methyl-3-oxo-hexa-decanoyl-ACP + ACP + CO2 | cytosol | 2.3.1.0 | peg_2742 and peg_2738 | -
rxn05405: 15-methyl-3-oxo-hexa-decanoyl-ACP:NADP+ oxidoreductase | 15-methyl-3-oxo-hexa-decanoyl-ACP + NADPH + H+ <-> 15-methyl-3-hydroxy-hexa-decanoyl-ACP + NADP | cytosol | 1.1.1.0 | peg_1213 or peg_2740 or peg_3151 or peg_549 | -
rxn05406: 15-methyl-3-hydroxy-hexa-decanoyl-ACP hydro-lyase | 15-methyl-3-hydroxy-hexa-decanoyl-ACP <-> H2O + 15-methyl-trans-hexa-dec-2-enoyl-ACP | cytosol | 4.2.1.0 | peg_1081 | -
rxn05444: 15-methyl-trans-hexa-dec-2-enoyl-ACP:NAD+ oxidoreductase (A-specific) | H+ + NADH + 15-methyl-trans-hexa-dec-2-enoyl-ACP -> 15-methyl-hexa-decanoyl-ACP + NAD | cytosol | 1.3.1.0 | peg_3468 | -
rxn05407: 15-methyl-trans-hexa-dec-2-enoyl-ACP:NADP+ oxidoreductase (A-specific) | NADPH + H+ + 15-methyl-trans-hexa-dec-2-enoyl-ACP -> 15-methyl-hexa-decanoyl-ACP + NADP | cytosol | 1.3.1.0 | peg_3132 | -
rxn05403: 13-methyl-trans-tetra-dec-2-enoyl-ACP:NADP+ oxidoreductase (A-specific) | 13-methyl-trans-tetra-dec-2-enoyl-ACP + NADPH + H+ -> NADP + 13-methyl-tetra-decanoyl-ACP | cytosol | 1.3.1.0 | peg_3132 | -
rxn05442: 11-methyl-trans-dodec-2-enoyl-ACP:NAD+ oxidoreductase (A-specific) | 11-methyl-trans-dodec-2-enoyl-ACP + H+ + NADH -> 11-methyl-dodecanoyl-ACP + NAD | cytosol | 1.3.1.0 | peg_3468 | -
rxn05441: 9-methyl-trans-dec-2-enoyl-ACP:NAD+ oxidoreductase (A-specific) | H+ + 9-methyl-trans-dec-2-enoyl-ACP + NADH -> 9-methyl-decanoyl-ACP + NAD | cytosol | 1.3.1.0 | peg_3468 | -
rxn05440: 7-methyl-trans-oct-2-enoyl-ACP:NAD+ oxidoreductase (A-specific) | H+ + NADH + 7-methyl-trans-oct-2-enoyl-ACP -> NAD + 7-methyl-octanoyl-ACP | cytosol | 1.3.1.0 | peg_3468 | -
rxn05439: 5-methyl-trans-hex-2-enoyl-ACP:NAD+ oxidoreductase (A-specific) | 5-methyl-trans-hex-2-enoyl-ACP + H+ + NADH -> 5-methyl-hexanoyl-ACP + NAD | cytosol | 1.3.1.0 | peg_3468 | -
rxn05360: 4-methyl-3-oxo-hexanoyl-ACP:NADP+ oxidoreductase | 4-methyl-3-oxo-hexanoyl-ACP + NADPH + H+ <-> NADP + 4-methyl-3-hydroxy-hexanoyl-ACP | cytosol | 1.1.1.0 | peg_1213 or peg_2740 or peg_3151 or peg_549 | -
rxn05361: 4-methyl-3-hydroxy-hexanoyl-ACP hydro-lyase | 4-methyl-3-hydroxy-hexanoyl-ACP <-> 4-methyl-trans-hex-2-enoyl-ACP + H2O | cytosol | 4.2.1.0 | peg_1081 | -
rxn05362: 4-methyl-trans-hex-2-enoyl-ACP:NADP+ oxidoreductase (A-specific) | NADPH + H+ + 4-methyl-trans-hex-2-enoyl-ACP -> NADP + 4-methyl-hexanoyl-ACP | cytosol | 1.3.1.0 | peg_3132 | -
rxn05363: 4-methyl-hexanoyl-ACP:malonyl-[acyl-carrier-protein] C-acyltransferase (decarboxylating) | Malonyl-acyl-carrierprotein- + H+ + 4-methyl-hexanoyl-ACP -> 6-methyl-3-oxo-octanoyl-ACP + ACP + CO2 | cytosol | 2.3.1.0 | peg_2742 and peg_2738 | -
rxn05364: 6-methyl-3-oxo-octanoyl-ACP:NADP+ oxidoreductase | 6-methyl-3-oxo-octanoyl-ACP + NADPH + H+ <-> NADP + 6-methyl-3-hydroxy-octanoyl-ACP | cytosol | 1.1.1.0 | peg_1213 or peg_2740 or peg_3151 or peg_549 | -
rxn05365: 6-methyl-3-hydroxy-octanoyl-ACP hydro-lyase | 6-methyl-3-hydroxy-octanoyl-ACP <-> 6-methyl-trans-oct-2-enoyl-ACP + H2O | cytosol | 4.2.1.0 | peg_1081 | -
rxn05366: 6-methyl-trans-oct-2-enoyl-ACP:NADP+ oxidoreductase (A-specific) | 6-methyl-trans-oct-2-enoyl-ACP + NADPH + H+ -> 6-methyl-octanoyl-ACP + NADP | cytosol | 1.3.1.0 | peg_3132 | -
rxn05367: 6-methyl-octanoyl-ACP:malonyl-[acyl-carrier-protein] C-acyltransferase (decarboxylating) | 6-methyl-octanoyl-ACP + Malonyl-acyl-carrierprotein- + H+ -> ACP + CO2 + 8-methyl-3-oxo-decanoyl-ACP | cytosol | 2.3.1.0 | peg_2742 and peg_2738 | -
rxn05368: 8-methyl-3-oxo-decanoyl-ACP:NADP+ oxidoreductase | NADPH + H+ + 8-methyl-3-oxo-decanoyl-ACP <-> NADP + 8-methyl-3-hydroxy-decanoyl-ACP | cytosol | 1.1.1.0 | peg_1213 or peg_2740 or peg_3151 or peg_549 | -
rxn05369: 8-methyl-3-hydroxy-decanoyl-ACP hydro-lyase | 8-methyl-3-hydroxy-decanoyl-ACP <-> 8-methyl-trans-dec-2-enoyl-ACP + H2O | cytosol | 4.2.1.0 | peg_1081 | -
rxn05370: 8-methyl-trans-dec-2-enoyl-ACP:NADP+ oxidoreductase (A-specific) | 8-methyl-trans-dec-2-enoyl-ACP + NADPH + H+ -> NADP + 8-methyl-decanoyl-ACP | cytosol | 1.3.1.0 | peg_3132 | -
rxn05371: 8-methyl-decanoyl-ACP:malonyl-[acyl-carrier-protein] C-acyltransferase (decarboxylating) | 8-methyl-decanoyl-ACP + Malonyl-acyl-carrierprotein- + H+ -> 10-methyl-3-oxo-dodecanoyl-ACP + ACP + CO2 | cytosol | 2.3.1.0 | peg_2742 and peg_2738 | -
rxn05372: 10-methyl-3-oxo-dodecanoyl-ACP:NADP+ oxidoreductase | 10-methyl-3-oxo-dodecanoyl-ACP + NADPH + H+ <-> NADP + 10-methyl-3-hydroxy-dodecanoyl-ACP | cytosol | 1.1.1.0 | peg_1213 or peg_2740 or peg_3151 or peg_549 | -
rxn05373: 10-methyl-3-hydroxy-dodecanoyl-ACP hydro-lyase | 10-methyl-3-hydroxy-dodecanoyl-ACP <-> 10-methyl-trans-dodec-2-enoyl-ACP + H2O | cytosol | 4.2.1.0 | peg_1081 | -
rxn05374: 10-methyl-trans-dodec-2-enoyl-ACP:NADP+ oxidoreductase (A-specific) | 10-methyl-trans-dodec-2-enoyl-ACP + NADPH + H+ -> 10-methyl-dodecanoyl-ACP + NADP | cytosol | 1.3.1.0 | peg_3132 | -
rxn05375: 10-methyl-dodecanoyl-ACP:malonyl-[acyl-carrier-protein] C-acyltransferase (decarboxylating) | 10-methyl-dodecanoyl-ACP + Malonyl-acyl-carrierprotein- + H+ -> 12-methyl-3-oxo-tetra-decanoyl-ACP + ACP + CO2 | cytosol | 2.3.1.0 | peg_2742 and peg_2738 | -
rxn05376: 12-methyl-3-oxo-tetra-decanoyl-ACP:NADP+ oxidoreductase | NADPH + 12-methyl-3-oxo-tetra-decanoyl-ACP + H+ <-> 12-methyl-3-hydroxy-tetra-decanoyl-ACP + NADP | cytosol | 1.1.1.0 | peg_1213 or peg_2740 or peg_3151 or peg_549 | -
rxn05377: 12-methyl-3-hydroxy-tetra-decanoyl-ACP hydro-lyase | 12-methyl-3-hydroxy-tetra-decanoyl-ACP <-> 12-methyl-trans-tetra-dec-2-enoyl-ACP + H2O | cytosol | 4.2.1.0 | peg_1081 | -
rxn05378: 12-methyl-trans-tetra-dec-2-enoyl-ACP:NADP+ oxidoreductase (A-specific) | 12-methyl-trans-tetra-dec-2-enoyl-ACP + NADPH + H+ -> NADP + 12-methyl-tetra-decanoyl-ACP | cytosol | 1.3.1.0 | peg_3132 | -
rxn05379: 12-methyl-tetra-decanoyl-ACP:malonyl-[acyl-carrier-protein] C-acyltransferase (decarboxylating) | 12-methyl-tetra-decanoyl-ACP + Malonyl-acyl-carrierprotein- + H+ -> ACP + CO2 + 14-methyl-3-oxo-hexa-decanoyl-ACP | cytosol | 2.3.1.0 | peg_2742 and peg_2738 | -
rxn05380: 14-methyl-3-oxo-hexa-decanoyl-ACP:NADP+ oxidoreductase | NADPH + H+ + 14-methyl-3-oxo-hexa-decanoyl-ACP <-> 14-methyl-3-hydroxy-hexa-decanoyl-ACP + NADP | cytosol | 1.1.1.0 | peg_1213 or peg_2740 or peg_3151 or peg_549 | -
rxn05381: 14-methyl-3-hydroxy-hexa-decanoyl-ACP hydro-lyase | 14-methyl-3-hydroxy-hexa-decanoyl-ACP <-> 14-methyl-trans-hexa-dec-2-enoyl-ACP + H2O | cytosol | 4.2.1.0 | peg_1081 | -
rxn05382: 14-methyl-trans-hexa-dec-2-enoyl-ACP:NADP+ oxidoreductase (A-specific) | 14-methyl-trans-hexa-dec-2-enoyl-ACP + NADPH + H+ -> NADP + 14-methyl-hexa-decanoyl-ACP | cytosol | 1.3.1.0 | peg_3132 | -
rxn05438: 14-methyl-trans-hexa-dec-2-enoyl-ACP:NAD+ oxidoreductase (A-specific) | 14-methyl-trans-hexa-dec-2-enoyl-ACP + H+ + NADH -> 14-methyl-hexa-decanoyl-ACP + NAD | cytosol | 1.3.1.0 | peg_3468 | -
rxn05437: 12-methyl-trans-tetra-dec-2-enoyl-ACP:NAD+ oxidoreductase (A-specific) | 12-methyl-trans-tetra-dec-2-enoyl-ACP + H+ + NADH -> 12-methyl-tetra-decanoyl-ACP + NAD | cytosol | 1.3.1.0 | peg_3468 | -
rxn05436: 10-methyl-trans-dodec-2-enoyl-ACP:NAD+ oxidoreductase (A-specific) | 10-methyl-trans-dodec-2-enoyl-ACP + H+ + NADH -> 10-methyl-dodecanoyl-ACP + NAD | cytosol | 1.3.1.0 | peg_3468 | -
rxn05435: 8-methyl-trans-dec-2-enoyl-ACP:NAD+ oxidoreductase (A-specific) | 8-methyl-trans-dec-2-enoyl-ACP + H+ + NADH -> 8-methyl-decanoyl-ACP + NAD | cytosol | 1.3.1.0 | peg_3468 | -
rxn05434: 6-methyl-trans-oct-2-enoyl-ACP:NAD+ oxidoreductase (A-specific) | 6-methyl-trans-oct-2-enoyl-ACP + H+ + NADH -> 6-methyl-octanoyl-ACP + NAD | cytosol | 1.3.1.0 | peg_3468 | -
rxn05433: 4-methyl-trans-hex-2-enoyl-ACP:NAD+ oxidoreductase (A-specific) | H+ + NADH + 4-methyl-trans-hex-2-enoyl-ACP -> NAD + 4-methyl-hexanoyl-ACP | cytosol | 1.3.1.0 | peg_3468 | -
rxn08088: 1-octadecanoyl-sn-glycerol 3-phosphate O-acyltransferase (n-C18:0) | Octadecanoyl-ACP + 1-octadecanoyl-sn-glycerol 3-phosphate -> ACP + 1,2-dioctadecanoyl-sn-glycerol 3-phosphate | cytosol | 2.3.1.51 | peg_253 or peg_1595 or peg_2070 or peg_3913 | -
rxn08801: Lysophospholipase L1 (2-acylglycerophosphotidate, n-C18:0) (periplasm) | 1-octadecanoyl-sn-glycerol 3-phosphate + H2O <-> ocdca + Glycerol-3-phosphate + H+ | cytosol | 3.1.1.5 | peg_3560 | -
rxn08550: glycerol-3-phosphate acyltransferase (C16:1) | Hexadecenoyl-ACP + Glycerol-3-phosphate -> 1-hexadec-9-enoyl-sn-glycerol 3-phosphate + ACP | cytosol | 2.3.1.15 | peg_1285 or peg_2743 or peg_4180 | -
rxn08087: 1-hexadec-7-enoyl-sn-glycerol 3-phosphate O-acyltransferase (n-C16:1) | Hexadecenoyl-ACP + 1-hexadec-9-enoyl-sn-glycerol 3-phosphate -> 1,2-dihexadec-9-enoyl-sn-glycerol 3-phosphate + ACP | cytosol | 2.3.1.51 | peg_253 or peg_1595 or peg_2070 or peg_3913 | -
rxn08800: Lysophospholipase L1 (2-acylglycerophosphotidate, n-C16:1) (periplasm) | 1-hexadec-9-enoyl-sn-glycerol 3-phosphate + H2O <-> hexadecenoate + Glycerol-3-phosphate + H+ | cytosol | 3.1.1.5 | peg_3560 | -
rxn08552: glycerol-3-phosphate acyltransferase (C18:1) | Octadecenoyl-ACP + Glycerol-3-phosphate -> 1-octadec-11-enoyl-sn-glycerol 3-phosphate + ACP | cytosol | 2.3.1.15 | peg_1285 or peg_2743 or peg_4180 | -
rxn08089: 1-octadec-7-enoyl-sn-glycerol 3-phosphate O-acyltransferase (n-C18:1) | Octadecenoyl-ACP + 1-octadec-11-enoyl-sn-glycerol 3-phosphate -> 1,2-dioctadec-11-enoyl-sn-glycerol 3-phosphate + ACP | cytosol | 2.3.1.51 | peg_253 or peg_1595 or peg_2070 or peg_3913 | -
rxn08312: CDP-diacylglycerol synthetase (n-C18:1) | CTP + 1,2-dioctadec-11-enoyl-sn-glycerol 3-phosphate <-> CDP-1,2-dioctadec-11-enoylglycerol + PPi | cytosol | 2.7.7.41 | peg_3572 | -
rxn09211: Phosphatidylserine syntase (n-C18:1) | L-Serine + CDP-1,2-dioctadec-11-enoylglycerol -> H+ + phosphatidylserine dioctadec-11-enoyl + CMP | cytosol | 2.7.8.8 | peg_3600 | -
rxn09203: Phosphatidylserine decarboxylase (n-C18:1) | 2 H+ + phosphatidylserine dioctadec-11-enoyl <-> phosphatidylethanolamine dioctadec-11-enoyl + CO2 | cytosol | 4.1.1.65 | peg_1504 | -
rxn08300: diacylglycerol kinase (n-C18:1) | 1,2-Diacyl-sn-glycerol dioctadec-11-enoyl + ATP <-> 1,2-dioctadec-11-enoyl-sn-glycerol 3-phosphate + ADP | cytosol | 2.7.1.107 | peg_760 | -
rxn08802: Lysophospholipase L1 (2-acylglycerophosphotidate, n-C18:1) (periplasm) | 1-octadec-11-enoyl-sn-glycerol 3-phosphate + H2O <-> octadecenoate + Glycerol-3-phosphate + H+ | cytosol | 3.1.1.5 | peg_3560 | -
rxn08546: glycerol-3-phosphate acyltransferase (C12:0) | Glycerol-3-phosphate + Dodecanoyl-ACP -> 1-dodecanoyl-sn-glycerol 3-phosphate + ACP | cytosol | 2.3.1.15 | peg_1285 or peg_2743 or peg_4180 | -